Pathway: Lipoic acid metabolism - Listeria monocytogenes SLCC2540 (serotype 3b)
KEGG pathway lmot00785
Organism: Listeria monocytogenes SLCC2540 (serotype 3b) (Prokaryotes > Bacteria > Bacilli > Listeria)
Genes are placed on KEGG's reference pathway by orthology. The organism may not use every step.
Class: Metabolism > Metabolism of cofactors and vitamins

Pyruvate oxidation, pyruvate => acetyl-CoA (module M00307, complete in this genome)
1) Pyruvate + Thiamin diphosphate => 2-(alpha-Hydroxyethyl)thiamine diphosphate. Pyruvate + Thiamin diphosphate <=> 2-(alpha-Hydroxyethyl)thiamine diphosphate + CO2 (R00014, EC 1.2.4.1). Catalysed by pyruvate dehydrogenase E1 component subunit alpha: pdhA (LMOSLCC2540_1052); pyruvate dehydrogenase E1 component subunit beta: pdhB (LMOSLCC2540_1053).
2) 2-(alpha-Hydroxyethyl)thiamine diphosphate + Enzyme N6-(lipoyl)lysine <=> [Dihydrolipoyllysine-residue acetyltransferase] S-acetyldihydrolipoyllysine + Thiamin diphosphate (R03270, EC 1.2.4.1). Catalysed by pyruvate dehydrogenase E1 component subunit alpha: pdhA; pyruvate dehydrogenase E1 component subunit beta: pdhB.
3) [Dihydrolipoyllysine-residue acetyltransferase] S-acetyldihydrolipoyllysine => Acetyl-CoA + Enzyme N6-(dihydrolipoyl)lysine. Acetyl-CoA + Enzyme N6-(dihydrolipoyl)lysine <=> CoA + [Dihydrolipoyllysine-residue acetyltransferase] S-acetyldihydrolipoyllysine (R02569, EC 2.3.1.12). Catalysed by pyruvate dehydrogenase E2 component (dihydrolipoyllysine-residue acetyltransferase): pdhC (LMOSLCC2540_1054).
Alternative to steps 1-3: Pyruvate => Acetyl-CoA. Pyruvate + CoA + NAD+ <=> Acetyl-CoA + CO2 + NADH + H+ (R00209, EC 1.2.1.104). Catalysed by pyruvate dehydrogenase E1 component subunit alpha: pdhA; pyruvate dehydrogenase E1 component subunit beta: pdhB; dihydrolipoyl dehydrogenase: pdhD (LMOSLCC2540_1055), LMOSLCC2540_1421; pyruvate dehydrogenase E2 component (dihydrolipoyllysine-residue acetyltransferase): pdhC. Alternatively: 2 Reduced ferredoxin + Acetyl-CoA + CO2 + 2 H+ <=> 2 Oxidized ferredoxin + Pyruvate + CoA (R01196, EC 1.2.7.1). Catalysed by pyruvate-ferredoxin/flavodoxin oxidoreductase: LMOSLCC2540_0826. Alternatively: Pyruvate + CoA + Oxidized flavodoxin <=> Acetyl-CoA + CO2 + Reduced flavodoxin (R10866, EC 1.2.8.1). Catalysed by pyruvate-ferredoxin/flavodoxin oxidoreductase: LMOSLCC2540_0826.
4) Enzyme N6-(dihydrolipoyl)lysine <=> Enzyme N6-(lipoyl)lysine. Enzyme N6-(dihydrolipoyl)lysine + NAD+ <=> Enzyme N6-(lipoyl)lysine + NADH + H+ (R07618, EC 1.8.1.4). Catalysed by dihydrolipoyl dehydrogenase: pdhD, LMOSLCC2540_1421.

Glycine cleavage system (module M00621, complete in this genome)
1) Glycine + Lipoylprotein <=> [Protein]-S8-aminomethyldihydrolipoyllysine + CO2 (R03425, EC 1.4.4.2). Catalysed by glycine cleavage system P protein (glycine dehydrogenase) subunit 1: gcvP1 (LMOSLCC2540_1399); glycine cleavage system P protein (glycine dehydrogenase) subunit 2: gcvP2 (LMOSLCC2540_1400).
2) [Protein]-S8-aminomethyldihydrolipoyllysine + Tetrahydrofolate <=> Dihydrolipoylprotein + 5,10-Methylenetetrahydrofolate + Ammonia (R04125, EC 2.1.2.10). Catalysed by glycine cleavage system T protein (aminomethyltransferase): gcvT (LMOSLCC2540_1398).
3) Dihydrolipoylprotein <=> Lipoylprotein. Dihydrolipoylprotein + NAD+ <=> Lipoylprotein + NADH + H+ (R03815, EC 1.8.1.4). Catalysed by dihydrolipoyl dehydrogenase: pdhD, LMOSLCC2540_1421.
4) From the substrate of step 2: Glycine + Tetrahydrofolate => Ammonia + 5,10-Methylenetetrahydrofolate. Glycine + Tetrahydrofolate + NAD+ <=> 5,10-Methylenetetrahydrofolate + Ammonia + CO2 + NADH + H+ (R01221, EC 1.4.1.27). Catalysed by glycine cleavage system P protein (glycine dehydrogenase) subunit 1: gcvP1; glycine cleavage system P protein (glycine dehydrogenase) subunit 2: gcvP2; dihydrolipoyl dehydrogenase: pdhD, LMOSLCC2540_1421; glycine cleavage system T protein (aminomethyltransferase): gcvT; glycine cleavage system H protein: gcvH (LMOSLCC2540_2457).

Further reactions
Dihydrolipoylprotein => Enzyme N6-(dihydrolipoyl)lysine. Dihydrolipoylprotein + Lipoyl-carrier protein E2 <=> Glycine cleavage system H + Enzyme N6-(dihydrolipoyl)lysine (R12432, EC 2.3.1.204). Catalysed by lipoyl-[GcvH]:protein N-lipoyltransferase: LMOSLCC2540_2600.
Links Enzyme N6-(dihydrolipoyl)lysine + 2-Methylpropanoyl-CoA and [Dihydrolipoyllysine-residue (2-methylpropanoyl)transferase] S-(2-methylpropanoyl)dihydrolipoyllysine. 2-Methylpropanoyl-CoA + Enzyme N6-(dihydrolipoyl)lysine <=> CoA + [Dihydrolipoyllysine-residue (2-methylpropanoyl)transferase] S-(2-methylpropanoyl)dihydrolipoyllysine (R02662, EC 2.3.1.168). Catalysed by 2-oxoisovalerate dehydrogenase E2 component (dihydrolipoyl transacylase): bfmBB (LMOSLCC2540_1424).
Links Enzyme N6-(dihydrolipoyl)lysine + (S)-2-Methylbutanoyl-CoA and [Dihydrolipoyllysine-residue (2-methylpropanoyl)transferase] S-(2-methylbutanoyl)dihydrolipoyllysine. (S)-2-Methylbutanoyl-CoA + Enzyme N6-(dihydrolipoyl)lysine <=> CoA + [Dihydrolipoyllysine-residue (2-methylpropanoyl)transferase] S-(2-methylbutanoyl)dihydrolipoyllysine (R03174, EC 2.3.1.168). Catalysed by 2-oxoisovalerate dehydrogenase E2 component (dihydrolipoyl transacylase): bfmBB.
Links Enzyme N6-(dihydrolipoyl)lysine + 3-Methylbutanoyl-CoA and [Dihydrolipoyllysine-residue (2-methylpropanoyl)transferase] S-(3-methylbutanoyl)dihydrolipoyllysine. 3-Methylbutanoyl-CoA + Enzyme N6-(dihydrolipoyl)lysine <=> CoA + [Dihydrolipoyllysine-residue (2-methylpropanoyl)transferase] S-(3-methylbutanoyl)dihydrolipoyllysine (R04097, EC 2.3.1.168). Catalysed by 2-oxoisovalerate dehydrogenase E2 component (dihydrolipoyl transacylase): bfmBB.
Links Thiamin diphosphate + 3-Methyl-2-oxobutanoic acid and 2-Methyl-1-hydroxypropyl-ThPP. 3-Methyl-2-oxobutanoic acid + Thiamin diphosphate <=> 2-Methyl-1-hydroxypropyl-ThPP + CO2 (R07599, EC 1.2.4.4). Catalysed by 2-oxoisovalerate dehydrogenase E1 component subunit alpha: bfmBAA (LMOSLCC2540_1422); 2-oxoisovalerate dehydrogenase E1 component subunit beta: bfmBAB (LMOSLCC2540_1423).
Links 2-Methyl-1-hydroxypropyl-ThPP + Enzyme N6-(lipoyl)lysine and Thiamin diphosphate + [Dihydrolipoyllysine-residue (2-methylpropanoyl)transferase] S-(2-methylpropanoyl)dihydrolipoyllysine. 2-Methyl-1-hydroxypropyl-ThPP + Enzyme N6-(lipoyl)lysine <=> [Dihydrolipoyllysine-residue (2-methylpropanoyl)transferase] S-(2-methylpropanoyl)dihydrolipoyllysine + Thiamin diphosphate (R07600, EC 1.2.4.4). Catalysed by 2-oxoisovalerate dehydrogenase E1 component subunit alpha: bfmBAA; 2-oxoisovalerate dehydrogenase E1 component subunit beta: bfmBAB.
Links Thiamin diphosphate + 4-Methyl-2-oxopentanoate and 3-Methyl-1-hydroxybutyl-ThPP. 4-Methyl-2-oxopentanoate + Thiamin diphosphate <=> 3-Methyl-1-hydroxybutyl-ThPP + CO2 (R07601, EC 1.2.4.4). Catalysed by 2-oxoisovalerate dehydrogenase E1 component subunit alpha: bfmBAA; 2-oxoisovalerate dehydrogenase E1 component subunit beta: bfmBAB.
Links 3-Methyl-1-hydroxybutyl-ThPP + Enzyme N6-(lipoyl)lysine and Thiamin diphosphate + [Dihydrolipoyllysine-residue (2-methylpropanoyl)transferase] S-(3-methylbutanoyl)dihydrolipoyllysine. 3-Methyl-1-hydroxybutyl-ThPP + Enzyme N6-(lipoyl)lysine <=> [Dihydrolipoyllysine-residue (2-methylpropanoyl)transferase] S-(3-methylbutanoyl)dihydrolipoyllysine + Thiamin diphosphate (R07602, EC 1.2.4.4). Catalysed by 2-oxoisovalerate dehydrogenase E1 component subunit alpha: bfmBAA; 2-oxoisovalerate dehydrogenase E1 component subunit beta: bfmBAB.
Links Thiamin diphosphate + (S)-3-Methyl-2-oxopentanoic acid and 2-Methyl-1-hydroxybutyl-ThPP. (S)-3-Methyl-2-oxopentanoic acid + Thiamin diphosphate <=> 2-Methyl-1-hydroxybutyl-ThPP + CO2 (R07603, EC 1.2.4.4). Catalysed by 2-oxoisovalerate dehydrogenase E1 component subunit alpha: bfmBAA; 2-oxoisovalerate dehydrogenase E1 component subunit beta: bfmBAB.
Links 2-Methyl-1-hydroxybutyl-ThPP + Enzyme N6-(lipoyl)lysine and Thiamin diphosphate + [Dihydrolipoyllysine-residue (2-methylpropanoyl)transferase] S-(2-methylbutanoyl)dihydrolipoyllysine. 2-Methyl-1-hydroxybutyl-ThPP + Enzyme N6-(lipoyl)lysine <=> [Dihydrolipoyllysine-residue (2-methylpropanoyl)transferase] S-(2-methylbutanoyl)dihydrolipoyllysine + Thiamin diphosphate (R07604, EC 1.2.4.4). Catalysed by 2-oxoisovalerate dehydrogenase E1 component subunit alpha: bfmBAA; 2-oxoisovalerate dehydrogenase E1 component subunit beta: bfmBAB.
(R)-Lipoate => Lipoyl-AMP. ATP + (R)-Lipoate <=> Diphosphate + Lipoyl-AMP (R07770, EC 6.3.1.20). Catalysed by lipoate---protein ligase: LMOSLCC2540_0764, LMOSLCC2540_0930.
Octanoic acid => [Lipoyl-carrier protein E2]-N6-octanoyl-L-lysine. ATP + Octanoic acid + Lipoyl-carrier protein E2 <=> [Lipoyl-carrier protein E2]-N6-octanoyl-L-lysine + AMP + Diphosphate (R12429, EC 6.3.1.20). Catalysed by lipoate---protein ligase: LMOSLCC2540_0764, LMOSLCC2540_0930.
(R)-Lipoate => Lipoylprotein. ATP + (R)-Lipoate + Glycine cleavage system H <=> Lipoylprotein + AMP + Diphosphate (R12433, EC 6.3.1.20). Catalysed by lipoate---protein ligase: LMOSLCC2540_0764, LMOSLCC2540_0930.
Dihydrolipoate => Dihydrolipoyl-AMP. ATP + Dihydrolipoate <=> Dihydrolipoyl-AMP + Diphosphate (R12434). Catalysed by lipoate---protein ligase: LMOSLCC2540_0764, LMOSLCC2540_0930.
(R)-Lipoate => Enzyme N6-(lipoyl)lysine. ATP + (R)-Lipoate + Lipoyl-carrier protein E2 <=> Enzyme N6-(lipoyl)lysine + AMP + Diphosphate (R12449, EC 6.3.1.20). Catalysed by lipoate---protein ligase: LMOSLCC2540_0764, LMOSLCC2540_0930.

Modules complete in this genome
Glycine cleavage system (M00621)
Pyruvate oxidation, pyruvate => acetyl-CoA (M00307)
